AGORA 1.03 Enterococcus caccae ATCC BAA-1240, a genome-scale metabolic model of Enterococcus caccae ATCC BAA-1240: subsystems with one or two reactions

- 4-hydroxybenzoate + proton <=> carbon dioxide + Phenol in the cytosol. 4 hydroxybenzoate carboxy lyase phenol forming, encoded by g.30368.CDS.2782.
Subsystem: Aminobenzoate degradation

- 4-Aminobutanal + Water + Nicotinamide adenine dinucleotide => 4-Aminobutanoate + 2 proton + Nicotinamide adenine dinucleotide - reduced in the cytosol. Aminobutyraldehyde Dehydrogenase (EC 1.2.1.-, 1.2.1.19, 1.2.1.3), encoded by g.30368.CDS.2196.
Subsystem: beta-Alanine metabolism

- (S)-2-Acetolactate + proton => (R)-Acetoin + carbon dioxide in the cytosol. acetolactate decarboxylase (EC 4.1.1.5), encoded by g.30368.CDS.2917.
- (R)-Acetoin + Coenzyme A + Nicotinamide adenine dinucleotide <=> acetaldehyde + Acetyl-CoA + proton + Nicotinamide adenine dinucleotide - reduced in the cytosol. acetoin dehydrogenase complex, encoded by unknown gene and g.30368.CDS.899 and unknown gene and g.30368.CDS.73.
Subsystem: Butanoate metabolism

- L-ascorbate-6-phosphate + Water => 3-keto-L-gulonate-6-phosphate + proton in the cytosol. L-ascorbate 6-phosphate lactonase (EC 3.1.1, 3.1.1.-), encoded by g.30368.CDS.1306.
- D-Galactarate => 5-Dehydro-4-deoxy-D-glucarate + Water in the cytosol. galactarate dehydratase (EC 4.2.1.42), encoded by g.30368.CDS.3011 or g.30368.CDS.1081.
Subsystem: Ascorbate and aldarate metabolism

- Choline => acetaldehyde + trimethylamine in the cytosol. Choline-TMA lyase, no gene assigned.
- Water + Peptide-L-methionine + Oxidized thioredoxin <=> Peptide-L-methionine (R)-S-oxide + Reduced thioredoxin in the cytosol. Peptide-methionine thioredoxin-disulfide S-oxidoreductase, encoded by g.30368.CDS.2823.
Subsystem: Others

- dTTP + D-Glucose 1-phosphate + proton => dTDP-glucose(2-) + Diphosphate in the cytosol. Glucose-1-Phosphate Thymidylyltransferase (EC 2.7.7.24), encoded by g.30368.CDS.1858.
- dTDP-glucose(2-) => dTDP-4-dehydro-6-deoxy-alpha-D-glucose(2-) + Water in the cytosol. DTDPglucose 4, 6-Dehydratase (EC 4.2.1.46), encoded by g.30368.CDS.1081 or g.30368.CDS.3011.
Subsystem: Nucleotide sugar metabolism

- ATP + L-glutamate(1-) + tRNA (Glu) => AMP + L-Glutamyl-tRNA(Glu) + Diphosphate in the cytosol. Glutamyl-tRNA synthetase (EC 6.1.1, 6.1.1.17, 6.1.1.24), encoded by g.30368.CDS.2439.
Subsystem: tRNA Charging

- Water + Isochorismate => 2,3-Dihydro-2,3-dihydroxybenzoate + pyruvate in the cytosol. isochorismatase (EC 3.3.2.1), encoded by g.30368.CDS.2873.
Subsystem: Biosynthesis of siderophore group nonribosomal peptides

- CTP + 3-Deoxy-D-manno-2-octulosonate => CMP-3-deoxy-D-manno-octulosonate + Diphosphate in the cytosol. 3-deoxy-manno-octulosonate cytidylyltransferase (EC 2.7.7.38), encoded by g.30368.CDS.355.
- dTDP-4-dehydro-6-deoxy-L-mannose(2-) + proton + Nicotinamide adenine dinucleotide phosphate - reduced <=> dTDP-L-rhamnose + Nicotinamide adenine dinucleotide phosphate in the cytosol. dTDP-4-dehydrorhamnose reductase, reversible, encoded by g.30368.CDS.1781 or g.30368.CDS.1781.
Subsystem: Lipopolysaccharide biosynthesis

- GT1b + Water => N-acetylneuraminate + GD1b in the cytosol. Sialidase, Cytosol (Neu2), encoded by g.30368.CDS.3027 or g.30368.CDS.1702 or g.30368.CDS.2735 or g.30368.CDS.1867 or g.30368.CDS.2945 or g.30368.CDS.1200 or g.30368.CDS.1790 or g.30368.CDS.1683.
Subsystem: O-Glycan degradation

- 2 proton [cytosol] + Menaquinol 8 [cytosol] + Nitrate [cytosol] => Water [cytosol] + 2 proton [extracellular space] + Menaquinone 8 [cytosol] + Nitrite [cytosol]. Nitrate reductase (Menaquinol-8), encoded by g.30368.CDS.3202.
- proton + Nicotinamide adenine dinucleotide phosphate - reduced + Nitrate => Water + Nicotinamide adenine dinucleotide phosphate + Nitrite in the cytosol. nitrate reductase NADPH, encoded by g.30368.CDS.950.
Subsystem: Nitrogen metabolism

- Water + Diphosphate => proton + 2 hydrogenphosphate in the cytosol. Inorganic Diphosphatase (EC 3.6.1.1), encoded by g.30368.CDS.969.
Subsystem: Oxidative phosphorylation

- Nicotinamide adenine dinucleotide + All-trans-Retinol <=> proton + Nicotinamide adenine dinucleotide - reduced + All-trans-Retinal in the cytosol. Retinol Dehydrogenase (All-Trans) (EC 1.1.1.1, 1.1.1.105), encoded by g.30368.CDS.127 or g.30368.CDS.1317 or g.30368.CDS.372 or g.30368.CDS.603.
Subsystem: Vitamin A metabolism

- ATP + Lipoate <=> lipoyl-AMP(1-) + Diphosphate in the cytosol. RE1944 (EC 2.7.7.63, 6.3.1.20), encoded by g.30368.CDS.916 or g.30368.CDS.2598 or g.30368.CDS.466.
Subsystem: Lipoate metabolism

- Water + Sedoheptulose 1,7-bisphosphate => hydrogenphosphate + Sedoheptulose 7-phosphate in the cytosol. Sedoheptulose 1,7-bisphosphate 1-phosphohydrolase, encoded by g.30368.CDS.2472.
Subsystem: Carbon fixation in photosynthetic organisms

- Water + Se-Adenosylselenohomocysteine => Adenosine + Selenohomocysteine in the cytosol. Se-Adenosylselenohomocysteine Hydrolase (EC 3.3.1.1), encoded by g.30368.CDS.2873.
- ATP + Water + Selenide => AMP + hydrogenphosphate + Selenophosphate in the cytosol. Selenophosphate Synthase (EC 2.7.9.3), encoded by g.30368.CDS.931.
Subsystem: Selenoamino acid metabolism

- 2 proton + 2 superoxide => Hydrogen peroxide + O2 in the cytosol. Superoxide Dismutase (EC 1.15.1.1), encoded by g.30368.CDS.3199.
- Hydrogen peroxide + Reduced thioredoxin => 2 Water + Oxidized thioredoxin in the cytosol. hydrogen peroxide reductase (thioredoxin) (EC 1.11.1.15, 1.11.1.16), encoded by g.30368.CDS.246 or g.30368.CDS.2010.
Subsystem: ROS detoxification

- proton + Nicotinamide adenine dinucleotide phosphate - reduced + Oxidized thioredoxin <=> Nicotinamide adenine dinucleotide phosphate + Reduced thioredoxin in the cytosol. Thioredoxin reductase (EC 1.8.1.9), encoded by g.30368.CDS.3023 or g.30368.CDS.1315.
- 2 Reduced glutathione + thiosulfate(2-) <=> Oxidized glutathione + Hydrogen sulfide + Sulfite in the cytosol. Thiosulfate thiol sulfurtransferase, encoded by g.30368.CDS.3228 or g.30368.CDS.828 or g.30368.CDS.1992.
Subsystem: Sulfur metabolism

- N-[(R)-pantothenoyl]-L-cysteinate + ATP <=> N-((R)-4-Phosphopantothenoyl)-L-cysteine + ADP + proton in the cytosol. ATP:Pantothenate 4-Phosphotransferase (EC 2.7.1.33), encoded by g.30368.CDS.2881.
Subsystem: CoA catabolism

- Nicotinamide adenine dinucleotide + 5beta-cholestane-3alpha,7alpha,26-triol <=> proton + Nicotinamide adenine dinucleotide - reduced + 3alpha,7alpha-dihydroxy-5beta-cholestan-26-al in the cytosol. Alcohol Dehydrogenase Bile Acid Biosynthesis, encoded by g.30368.CDS.127 or g.30368.CDS.1317 or g.30368.CDS.372 or g.30368.CDS.603.
Subsystem: Bile acid synthesis